# Styrene degradation - Mesorhizobium sp. J8
KEGG pathway mesj00643
Organism: Mesorhizobium sp. J8 (Prokaryotes > Bacteria > Alphaproteobacteria > Mesorhizobium)
Projected from a reference pathway through KEGG orthologs, so not all of it need apply to this organism.
Class: Metabolism > Xenobiotics biodegradation and metabolism

[Reactions]
- Homogentisate => 4-Maleylacetoacetate. Homogentisate + Oxygen <=> 4-Maleylacetoacetate (R02519, EC 1.13.11.5). Catalysed by homogentisate 1,2-dioxygenase: MJ8_28560.
- 4-Maleylacetoacetate <=> 4-Fumarylacetoacetate (R03181, EC 5.2.1.2). Catalysed by maleylacetoacetate isomerase: MJ8_39580.
- 4-Fumarylacetoacetate => Fumarate + Acetoacetate. Acetoacetate + Fumarate <=> 4-Fumarylacetoacetate + H2O (R01364, EC 3.7.1.2). Catalysed by fumarylacetoacetate (FAA) hydrolase: MJ8_28580.
- Acrylic acid => Propenoyl-CoA. Acetyl-CoA + Acrylic acid <=> Acetate + Propenoyl-CoA (R05509, EC 2.8.3.12). Catalysed by glutaconate CoA-transferase, subunit A: MJ8_44130; glutaconate CoA-transferase, subunit B: MJ8_44140.
- Lactoyl-CoA => (S)-Lactate. Lactoyl-CoA + Acetate <=> (S)-Lactate + Acetyl-CoA (R05508, EC 2.8.3.1). Catalysed by propionate CoA-transferase: MJ8_46020, MJ8_53440.
- Acrylonitrile => Acrylamide. Acrylamide <=> Acrylonitrile + H2O (R05379, EC 4.2.1.84). Catalysed by nitrile hydratase subunit alpha: MJ8_41790; nitrile hydratase subunit beta: MJ8_41780.
- Acrylamide => Acrylic acid. Acrylic acid + Ammonia <=> Acrylamide + H2O (R05551, EC 3.5.1.4). Catalysed by amidase: MJ8_25910, MJ8_26260, MJ8_52930, MJ8_54650, MJ8_54910.
- 3-Vinylcatechol => 2-Hydroxy-6-oxoocta-2,4,7-trienoate. 3-Vinylcatechol + Oxygen <=> 2-Hydroxy-6-oxoocta-2,4,7-trienoate (R05404, EC 1.13.11.2). Catalysed by catechol 2,3-dioxygenase: MJ8_25870, MJ8_36390.
- Phenylacetonitrile => 2-Phenylacetamide. Phenylacetonitrile + H2O <=> 2-Phenylacetamide (R07854, EC 4.2.1.84). Catalysed by nitrile hydratase subunit alpha: MJ8_41790; nitrile hydratase subunit beta: MJ8_41780.
- 2-Phenylacetamide => Phenylacetic acid. 2-Phenylacetamide + H2O <=> Phenylacetic acid + Ammonia (R02540, EC 3.5.1.4). Catalysed by amidase: MJ8_25910, MJ8_26260, MJ8_52930, MJ8_54650, MJ8_54910.
